Organism: Saccharomyces cerevisiae S288C
Source: YMDB

Proteins
Probable 1-acyl-sn-glycerol-3-phosphate acyltransferase (SLC1, YDL052C, P33333); Glycerol-3-phosphate O-acyltransferase 1 (GPT1, YBL011W, P32784); Glycerol-3-phosphate O-acyltransferase 2 (GPT2, YKR067W, P36148); Lysophospholipid acyltransferase (ALE1, YOR175C, Q08548); CDP-diacylglycerol--glycerol-3-phosphate 3-phosphatidyltransferase (PGS1, YCL004W, P25578); Phosphatidate cytidylyltransferase (CDS1, YBR029C, P38221); Cardiolipin synthase (CRD1, YDL142C, Q07560); Lipase 5 (TGL5, YOR081C, Q12043); Lipase 4 (TGL4, YKR089C, P36165); Phosphatidylglycerophosphatase GEP4, mitochondrial (GEP4, YHR100C, P38812); Taz1p (N1NWI7); Cld1p (N1P9W4); Mitochondrial distribution and morphology protein 35 (MDM35, YKL053C-A, O60200); Mitochondrial distribution and morphology protein 10 (MDM10, YAL010C, P18409); Maintenance of mitochondrial morphology protein 1 (MMM1, YLL006W, P41800); Mitochondrial distribution and morphology protein 34 (MDM34, YGL219C, P53083); Phosphatidate cytidylyltransferase, mitochondrial (TAM41, YGR046W, P53230); Protein UPS1, mitochondrial (UPS1, YLR193C, Q05776); Lysophosphatidic acid:oleoyl-CoA acyltransferase 1 (LOA1, YPR139C, Q06508); Mitochondrial distribution and morphology protein 12 (MDM12, YOL009C, Q92328)

Metabolites
Coenzyme A; Glycerol 3-phosphate; Pyrophosphate; LPA(16:0/0:0); Cytidine triphosphate; Palmityl-CoA; Dihydroxyacetone phosphate; Cytidine monophosphate; NADPH; NADP; hexadec-2-enoyl-CoA; palmitoyl-CoA; hydron; water; phosphate; PA(16:0/16:1(9Z)); CL(12:0/12:0/14:1(9Z)/24:1(11Z)); 1-MLCL(0:0/12:0/12:0/14:1(9Z)); 2-MLCL(12:0/12:0/14:1(9Z)/0:0); CDP-DG(12:0/12:0); CDP-DG(14:1(9Z)/24:1(11Z)); PA(12:0/12:0); PG(12:0/12:0); Glycerone phosphate; PGP(12:0/12:0)

Reactions of these enzymes among the pathway's metabolites
1. PA(12:0/12:0) + Hydrogen Ion + Cytidine triphosphate => Pyrophosphate + CDP-DG(12:0/12:0); enzyme: Phosphatidate cytidylyltransferase (CDS1), Phosphatidate cytidylyltransferase, mitochondrial (TAM41)
2. CDP-DG(12:0/12:0) + Glycerol 3-phosphate => PGP(12:0/12:0) + Hydrogen Ion + Cytidine monophosphate; enzyme: CDP-diacylglycerol--glycerol-3-phosphate 3-phosphatidyltransferase (PGS1)
3. PGP(12:0/12:0) + Water => Phosphate + PG(12:0/12:0); enzyme: Phosphatidylglycerophosphatase GEP4, mitochondrial (GEP4)
4. PG(12:0/12:0) + CDP-DG(14:1(9Z)/24:1(11Z)) => Cytidine monophosphate + Hydrogen Ion + CL(12:0/12:0/14:1(9Z)/24:1(11Z)); enzyme: Cardiolipin synthase (CRD1)
5. CL(12:0/12:0/14:1(9Z)/24:1(11Z)) => 1-MLCL(0:0/12:0/12:0/14:1(9Z)); enzyme: Cld1p (N1P9W4)
6. 2-MLCL(12:0/12:0/14:1(9Z)/0:0) => CL(12:0/12:0/14:1(9Z)/24:1(11Z)); enzyme: Taz1p (N1NWI7)

Pathway: Cardiolipin Biosynthesis CL(12:0/12:0/14:1(9Z)/24:1(11Z)) (PW005917)